Path2Models BMID000000140394: Sulfur metabolism
Organism: Heliobacterium modesticaldum (strain ATCC 51547 / Ice1)
8 reactions and 12 genes.
The model assigns no subsystems; reactions are grouped by the KEGG pathway of their KEGG reaction, so a group may be only a fragment of its pathway. Arrows are two-way because the pipeline did not curate directions.

- H(+) + 3'-phosphoadenosine-5'-phosphosulfate + ADP <-> adenosine 5'-phosphosulfate + ATP in the intracellular. ATP:adenylylsulfate 3'-phosphotransferase (EC 2.7.1.25), encoded by HM1_1168 or MetaCyc_GI46_801_MONOMER.
- H(+) + ATP + sulfate <-> diphosphate(3-) + adenosine 5'-phosphosulfate in the intracellular. ATP:sulfate adenylyltransferase (EC 2.7.7.4), encoded by HM1_1167 or HM1_1168 or MetaCyc_GI46_801_MONOMER or MetaCyc_GI46_802_MONOMER.
- H2O + 3'-phosphoadenosine-5'-phosphosulfate <-> adenosine 5'-phosphosulfate + phosphate in the intracellular. 3'-Phospho-5'-adenylyl sulfate 3'-phosphohydrolase (EC 3.1.3.7), encoded by HM1_1168.
- H(+) + sulfate + ADP <-> adenosine 5'-phosphosulfate + phosphate in the intracellular. ADP:sulfate adenylyltransferase (EC 2.7.7.5), encoded by HM1_1167 or HM1_1168.
- H2O + adenosine 5'-phosphosulfate <-> 2 H(+) + AMP + sulfate in the intracellular. Adenylylsulfate sulfohydrolase (EC 3.6.2.1), encoded by HM1_1167 or HM1_1168.
- acetate + L-cysteine zwitterion <-> O-acetyl-L-serine zwitterion + hydrogen sulfide in the intracellular. O3-acetyl-L-serine:hydrogen-sulfide 2-amino-2-carboxyethyltransferase (EC 2.5.1.47, 2.5.1.49, 2.5.1.65, 4.2.99.8), encoded by HM1_1681 or HM1_1734 or MetaCyc_GI46_1673_MONOMER or MetaCyc_GI46_1726_MONOMER or MetaCyc_GI46_2711_MONOMER.
- CoA + O-acetyl-L-serine zwitterion <-> acetyl-CoA(4-) + L-serine in the intracellular. acetyl-CoA:L-serine O-acetyltransferase (EC 2.3.1.30), encoded by HM1_1356 or MetaCyc_GI46_1351_MONOMER.
- O-succinyl-L-homoserinate(1-) + hydrogen sulfide <-> homocysteine zwitterion + succinate(2-) in the intracellular. O4-succinyl-L-homoserine:hydrogen sulfide S-(3-amino-3-carboxypropyl)transferase (EC 2.5.1.-, 2.5.1.48, 4.2.99.9), encoded by HM1_1730.